Arginine and proline metabolism in Haemophilus influenzae CGSHiCZ412602
Subsystem of 1295140.4 (emmamglass/PATHGENN), a genome-scale metabolic model of Haemophilus influenzae CGSHiCZ412602. It holds 12 reactions and 13 genes.
The model file names no subsystems; reactions are grouped by the subsystem or pathway that their identifiers have in BiGG, VMH, KEGG or MetaCyc, so a group may be only a fragment of its pathway.
Identifiers like bbay:A4V04_06110 are KEGG genes, often of other species, which seem to stand in for this genome's matching genes.

- Creatinine + H2O + H+ <-> N-Methylhydantoin + NH3 in the cytosol. Creatinine iminohydrolase (EC 3.5.4.1, 3.5.4.21), encoded by bbay:A4V04_06110.
- (2S,4R)-2-amino-4-hydroxypentanedioate + 2-Oxoglutarate <-> L-Glutamate + (2R)-2-hydroxy-4-oxopentanedioate in the cytosol. L-erythro-4-Hydroxyglutamate:2-oxoglutarate aminotransferase (EC 2.6.1.1, 2.6.1.23), encoded by hia:H733_1208.
- ATP + L-Glutamate <-> L-Glutamyl 5-phosphate + ADP in the cytosol. ATP-L-glutamate 5-phosphotransferase (EC 2.7.2.11), encoded by hia:H733_1543.
- NADPH + H+ + L-Glutamyl 5-phosphate -> L-Glutamate5-semialdehyde + NADP + Phosphate in the cytosol. Glutamate-5-Semialdehyde Dehydrogenase, Glyoxysome (EC 1.2.1.41), encoded by hia:H733_0857.
- L-Proline + NADP <-> 1-Pyrroline-5-carboxylate + NADPH + 2 H+ in the cytosol. 1-pyrroline-5-carboxylate reductase (EC 1.5.1.2), encoded by aan:D7S_01994 or hia:H733_0204 or aka:TKWG_11425.
- NAD + L-Proline <-> NADH + 2 H+ + 1-Pyrroline-5-carboxylate in the cytosol. 1-pyrroline-5-carboxylate reductase (EC 1.5.1.2), encoded by aan:D7S_01994 or hia:H733_0204 or aka:TKWG_11425.
- trans-4-Hydroxy-L-proline + NAD <-> 3-Hydroxy-L-1-pyrroline-5-carboxylate + NADH + 2 H+ in the cytosol. HPROa (EC 1.5.1.2), encoded by aan:D7S_01994 or hia:H733_0204 or aka:TKWG_11425.
- NADP + trans-4-Hydroxy-L-proline <-> NADPH + 2 H+ + 3-Hydroxy-L-1-pyrroline-5-carboxylate in the cytosol. L-hydroxyproline dehydrogenase (NADP) (EC 1.5.1.2), encoded by aan:D7S_01994 or hia:H733_0204 or aka:TKWG_11425.
- gamma-L-Glutamylputrescine + H2O + O2 -> gamma-glutamyl-gamma-butyraldehyde + NH3 + H2O2 in the cytosol. rxn05124 (EC 1.4.3.-, 1.4.3.M3), encoded by hia:H733_0383.
- 4-Guanidinobutanamide + H2O -> 4-Guanidinobutanoate + NH3 in the cytosol. 4-Guanidinobutanamide amidohydrolase (EC 3.5.1.4), encoded by lagg:B0E33_10030.
- Allophanate + H2O + 3 H+ -> 2 CO2 + 2 NH3 in the cytosol. Urea-1-carboxylate amidohydrolase (EC 3.5.1.54), encoded by rle:pRL100433 or acb:A1S_1269 or ndp:E2C04_14660.
- Ornithine + Carbamoylphosphate -> Citrulline + Phosphate + H+ in the cytosol. Carbamoyl-phosphate:L-ornithine carbamoyltransferase (EC 2.1.3.3), encoded by hia:H733_0477.